# Metabolic pathways - Pseudomonas fluorescens SBW25 (part 4 of 10)
KEGG pathway pfs01100
Organism: Pseudomonas fluorescens SBW25 (Prokaryotes > Bacteria > other Gammaproteobacteria > Pseudomonas)
Projected from a reference pathway through KEGG orthologs, so not all of it need apply to this organism.

## Coenzyme A biosynthesis, pantothenate => CoA (module M00120, complete in this genome)
4. Pantetheine 4'-phosphate <=> Dephospho-CoA. ATP + Pantetheine 4'-phosphate <=> Diphosphate + Dephospho-CoA (R03035, EC 2.7.7.3). Catalysed by pantetheine-phosphate adenylyltransferase: coaD (PFLU_5791).
5. Dephospho-CoA <=> CoA. ATP + Dephospho-CoA <=> ADP + CoA (R00130, EC 2.7.1.24). Catalysed by dephospho-CoA kinase: coaE (PFLU_0789).

## Biotin biosynthesis, pimeloyl-ACP/CoA => biotin (module M00123, complete in this genome)
1. Pimeloyl-[acyl-carrier protein] <=> 8-Amino-7-oxononanoate. Pimeloyl-[acyl-carrier protein] + L-Alanine <=> 8-Amino-7-oxononanoate + Acyl-carrier protein + CO2 (R10124, EC 2.3.1.47). Catalysed by 8-amino-7-oxononanoate synthase: bioF (PFLU_5614).
2. New starting compound: Pimeloyl-CoA <=> 8-Amino-7-oxononanoate. Pimeloyl-CoA + L-Alanine <=> 8-Amino-7-oxononanoate + CoA + CO2 (R03210, EC 2.3.1.47). Catalysed by 8-amino-7-oxononanoate synthase: bioF.
3. 8-Amino-7-oxononanoate <=> 7,8-Diaminononanoate. S-Adenosyl-L-methionine + 8-Amino-7-oxononanoate <=> S-Adenosyl-4-methylthio-2-oxobutanoate + 7,8-Diaminononanoate (R03231, EC 2.6.1.62). Catalysed by adenosylmethionine---8-amino-7-oxononanoate aminotransferase: bioA (PFLU_5727).
4. 7,8-Diaminononanoate <=> Dethiobiotin. ATP + 7,8-Diaminononanoate + CO2 <=> ADP + Orthophosphate + Dethiobiotin (R03182, EC 6.3.3.3). Catalysed by dethiobiotin synthetase: bioD (PFLU_5611).
5. Dethiobiotin <=> Biotin. Dethiobiotin + Sulfur donor + 2 S-Adenosyl-L-methionine + 2 e- + 2 H+ <=> Biotin + 2 L-Methionine + 2 5'-Deoxyadenosine (R01078, EC 2.8.1.6). Catalysed by biotin synthase: bioB (PFLU_5615).

## Homoprotocatechuate degradation, homoprotocatechuate => 2-oxohept-3-enedioate (module M00533, complete in this genome)
1. 3,4-Dihydroxyphenylacetate <=> 2-Hydroxy-5-carboxymethylmuconate semialdehyde. 3,4-Dihydroxyphenylacetate + Oxygen <=> 2-Hydroxy-5-carboxymethylmuconate semialdehyde (R03303, EC 1.13.11.15). Catalysed by 3,4-dihydroxyphenylacetate 2,3-dioxygenase: PFLU_3272.
2. 2-Hydroxy-5-carboxymethylmuconate semialdehyde <=> 5-Carboxymethyl-2-hydroxymuconate. 2-Hydroxy-5-carboxymethylmuconate semialdehyde + NAD+ + H2O <=> 5-Carboxymethyl-2-hydroxymuconate + NADH + H+ (R04418, EC 1.2.1.60). Catalysed by 5-carboxymethyl-2-hydroxymuconic-semialdehyde dehydrogenase: PFLU_3271.
3. 5-Carboxymethyl-2-hydroxymuconate <=> 5-Carboxy-2-oxohept-3-enedioate (R04379, EC 5.3.3.10). Catalysed by 5-carboxymethyl-2-hydroxymuconate isomerase: PFLU_1499, PFLU_2285, PFLU_3273.
4. 5-Carboxy-2-oxohept-3-enedioate <=> 2-Hydroxyhepta-2,4-dienedioate. 5-Carboxy-2-oxohept-3-enedioate <=> 2-Hydroxyhepta-2,4-dienedioate + CO2 (R04380, EC 4.1.1.68). Catalysed by 5-oxopent-3-ene-1,2,5-tricarboxylate decarboxylase / 2-hydroxyhepta-2,4-diene-1,7-dioate isomerase: PFLU_3269, PFLU_3270.
5. 2-Hydroxyhepta-2,4-dienedioate <=> 2-Oxohept-3-enedioate. 2-Oxohept-3-enedioate <=> 2-Hydroxyhepta-2,4-dienedioate (R04134, EC 5.3.3.-). Catalysed by 5-oxopent-3-ene-1,2,5-tricarboxylate decarboxylase / 2-hydroxyhepta-2,4-diene-1,7-dioate isomerase: PFLU_3269, PFLU_3270.

## Galactonate degradation, De Ley-Doudoroff pathway, galactonate => glycerate-3P (module M00552, complete in this genome)
1. D-Galactonate <=> 2-Dehydro-3-deoxy-D-galactonate. D-Galactonate <=> 2-Dehydro-3-deoxy-D-galactonate + H2O (R03033, EC 4.2.1.6). Catalysed by galactonate dehydratase: dgoD (PFLU_0032).
2. 2-Dehydro-3-deoxy-D-galactonate <=> 2-Dehydro-3-deoxy-6-phospho-D-galactonate. ATP + 2-Dehydro-3-deoxy-D-galactonate <=> ADP + 2-Dehydro-3-deoxy-6-phospho-D-galactonate (R03387, EC 2.7.1.58). Catalysed by 2-dehydro-3-deoxygalactonokinase: PFLU_0030.
3. 2-Dehydro-3-deoxy-6-phospho-D-galactonate <=> D-Glyceraldehyde 3-phosphate. 2-Dehydro-3-deoxy-6-phospho-D-galactonate <=> Pyruvate + D-Glyceraldehyde 3-phosphate (R01064, EC 4.1.2.21). Catalysed by 2-dehydro-3-deoxyphosphogalactonate aldolase: PFLU_0031.
4. D-Glyceraldehyde 3-phosphate <=> 3-Phospho-D-glyceroyl phosphate. Reaction R01061 (gap, PFLU_4965), as in step 5 of module M00003.
5. 3-Phospho-D-glyceroyl phosphate <=> 3-Phospho-D-glycerate. Reaction R01512 (pgk), as in step 4 of module M00003.

## Arginine succinyltransferase pathway, arginine => glutamate (module M00879, complete in this genome)
1. L-Arginine <=> N2-Succinyl-L-arginine. Succinyl-CoA + L-Arginine <=> CoA + N2-Succinyl-L-arginine (R00832, EC 2.3.1.109). Catalysed by arginine N-succinyltransferase: PFLU_4755, PFLU_4756.
2. N2-Succinyl-L-arginine <=> N2-Succinyl-L-ornithine. N2-Succinyl-L-arginine + 2 H2O <=> N2-Succinyl-L-ornithine + CO2 + 2 Ammonia (R04189, EC 3.5.3.23). Catalysed by succinylarginine dihydrolase: PFLU_4753.
3. N2-Succinyl-L-ornithine <=> N-Succinyl-L-glutamate 5-semialdehyde. N2-Succinyl-L-ornithine + 2-Oxoglutarate <=> N-Succinyl-L-glutamate 5-semialdehyde + L-Glutamate (R04217, EC 2.6.1.81). Catalysed by succinylornithine aminotransferase: PFLU_4758.
4. N-Succinyl-L-glutamate 5-semialdehyde <=> N-Succinyl-L-glutamate. N-Succinyl-L-glutamate 5-semialdehyde + NAD+ + H2O <=> N-Succinyl-L-glutamate + NADH + H+ (R05049, EC 1.2.1.71). Catalysed by succinylglutamic semialdehyde dehydrogenase: PFLU_4754.
5. N-Succinyl-L-glutamate <=> L-Glutamate. N-Succinyl-L-glutamate + H2O <=> L-Glutamate + Succinate (R00411, EC 3.5.1.96). Catalysed by succinylglutamate desuccinylase: PFLU_4751.

## Molybdenum cofactor biosynthesis, GTP => molybdenum cofactor (module M00880, complete in this genome)
1. GTP <=> (8S)-3',8-Cyclo-7,8-dihydroguanosine 5'-triphosphate. GTP + S-Adenosyl-L-methionine + Reduced acceptor <=> (8S)-3',8-Cyclo-7,8-dihydroguanosine 5'-triphosphate + 5'-Deoxyadenosine + L-Methionine + Acceptor (R09394, EC 4.1.99.22). Catalysed by GTP 3',8-cyclase: PFLU_4696.
2. (8S)-3',8-Cyclo-7,8-dihydroguanosine 5'-triphosphate <=> Precursor Z. (8S)-3',8-Cyclo-7,8-dihydroguanosine 5'-triphosphate + H2O <=> Precursor Z + Diphosphate (R11372, EC 4.6.1.17). Catalysed by cyclic pyranopterin monophosphate synthase: moaC (PFLU_0995).
3. Precursor Z <=> Molybdopterin. Precursor Z + 2 Thiocarboxy-[sulfur-carrier protein] <=> Molybdopterin + 2 Sulfur-carrier protein (R09395, EC 2.8.1.12). Catalysed by molybdopterin synthase catalytic subunit: moaE (PFLU_0997).
4. Molybdopterin <=> Adenylated molybdopterin. ATP + Molybdopterin <=> Diphosphate + Adenylated molybdopterin (R09726, EC 2.7.7.75). Catalysed by molybdopterin adenylyltransferase: moaB (PFLU_1754).
5. Adenylated molybdopterin <=> Molybdoenzyme molybdenum cofactor. Adenylated molybdopterin + Molybdate <=> Molybdoenzyme molybdenum cofactor + AMP + H2O (R09735, EC 2.10.1.1). Catalysed by molybdopterin molybdotransferase: moeA (PFLU_1755).

## Methionine degradation (module M00035, complete in this genome)
1. L-Methionine <=> S-Adenosyl-L-methionine. Orthophosphate + Diphosphate + S-Adenosyl-L-methionine <=> ATP + L-Methionine + H2O (R00177, EC 2.5.1.6). Catalysed by S-adenosylmethionine synthetase: metK (PFLU_5709).
2. S-Adenosyl-L-methionine <=> S-Adenosyl-L-homocysteine. S-Adenosyl-L-methionine + DNA cytosine <=> S-Adenosyl-L-homocysteine + 5-Methylcytosine in DNA (R04858, EC 2.1.1.37). Catalysed by DNA (cytosine-5)-methyltransferase 1: PFLU_2829.
3. S-Adenosyl-L-homocysteine <=> L-Homocysteine. S-Adenosyl-L-homocysteine + H2O <=> Adenosine + L-Homocysteine (R00192, EC 3.13.2.1). Catalysed by adenosylhomocysteinase: sahA (PFLU_5720).
4. L-Serine + L-Homocysteine <=> L-Cystathionine. L-Serine + L-Homocysteine <=> L-Cystathionine + H2O (R01290, EC 4.2.1.22). Catalysed by cystathionine beta-synthase: PFLU_3406.

## Adenine ribonucleotide biosynthesis, IMP => ADP,ATP (module M00049, complete in this genome)
1. IMP <=> N6-(1,2-Dicarboxyethyl)-AMP. GTP + IMP + L-Aspartate <=> GDP + Orthophosphate + N6-(1,2-Dicarboxyethyl)-AMP (R01135, EC 6.3.4.4). Catalysed by adenylosuccinate synthase: purA (PFLU_0525).
2. N6-(1,2-Dicarboxyethyl)-AMP <=> AMP. N6-(1,2-Dicarboxyethyl)-AMP <=> Fumarate + AMP (R01083, EC 4.3.2.2). Catalysed by adenylosuccinate lyase: PFLU_3813.
3. AMP <=> ADP. ATP + AMP <=> 2 ADP (R00127, EC 2.7.4.3). Catalysed by adenylate kinase: adk (PFLU_1240).
4. ADP <=> ATP. ATP + NDP <=> ADP + Nucleoside triphosphate (R00331, EC 2.7.4.6). Catalysed by nucleoside-diphosphate kinase: PFLU_5061.

## CMP-KDO biosynthesis, ribulose-5P => CMP-KDO (module M00063, complete in this genome)
1. D-Ribulose 5-phosphate <=> D-Arabinose 5-phosphate. D-Arabinose 5-phosphate <=> D-Ribulose 5-phosphate (R01530, EC 5.3.1.13). Catalysed by arabinose-5-phosphate isomerase: kdsD (PFLU_0887).
2. D-Arabinose 5-phosphate <=> 3-Deoxy-D-manno-octulosonate 8-phosphate. 3-Deoxy-D-manno-octulosonate 8-phosphate + Orthophosphate <=> Phosphoenolpyruvate + D-Arabinose 5-phosphate + H2O (R03254, EC 2.5.1.55). Catalysed by 2-dehydro-3-deoxyphosphooctonate aldolase (KDO 8-P synthase): kdsA (PFLU_1290).
3. 3-Deoxy-D-manno-octulosonate 8-phosphate <=> 3-Deoxy-D-manno-octulosonate. 3-Deoxy-D-manno-octulosonate 8-phosphate + H2O <=> 3-Deoxy-D-manno-octulosonate + Orthophosphate (R03350, EC 3.1.3.45). Catalysed by 3-deoxy-D-manno-octulosonate 8-phosphate phosphatase (KDO 8-P phosphatase): kdsC (PFLU_0886).
4. 3-Deoxy-D-manno-octulosonate <=> CMP-3-deoxy-D-manno-octulosonate. CTP + 3-Deoxy-D-manno-octulosonate <=> Diphosphate + CMP-3-deoxy-D-manno-octulosonate (R03351, EC 2.7.7.38). Catalysed by 3-deoxy-manno-octulosonate cytidylyltransferase (CMP-KDO synthetase): PFLU_3770.

## Entner-Doudoroff pathway, glucose-6P => glyceraldehyde-3P + pyruvate (module M00008, complete in this genome)
1. beta-D-Glucose 6-phosphate <=> D-Glucono-1,5-lactone 6-phosphate. Reaction R02736 (PFLU_2692, PFLU_4838), as in step 1 of module M00004.
2. D-Glucono-1,5-lactone 6-phosphate <=> 6-Phospho-D-gluconate. Reaction R02035 (PFLU_4837, PFLU_3517, PFLU_4256), as in step 2 of module M00004.
3. 6-Phospho-D-gluconate <=> 2-Dehydro-3-deoxy-6-phospho-D-gluconate. 6-Phospho-D-gluconate <=> 2-Dehydro-3-deoxy-6-phospho-D-gluconate + H2O (R02036, EC 4.2.1.12). Catalysed by phosphogluconate dehydratase: PFLU_4964.
4. 2-Dehydro-3-deoxy-6-phospho-D-gluconate <=> D-Glyceraldehyde 3-phosphate + Pyruvate (R05605, EC 4.1.2.14). Catalysed by 2-dehydro-3-deoxyphosphogluconate aldolase / (4S)-4-hydroxy-2-oxoglutarate aldolase: PFLU_4836.

## Assimilatory sulfate reduction, sulfate => H2S (module M00176, complete in this genome)
1. Sulfate <=> Adenylyl sulfate. ATP + Sulfate <=> Diphosphate + Adenylyl sulfate (R00529, EC 2.7.7.4). Catalysed by bifunctional enzyme CysN/CysC: cysN (PFLU_0761); sulfate adenylyltransferase subunit 2: cysD (PFLU_0760).
2. Adenylyl sulfate <=> 3'-Phosphoadenylyl sulfate. ATP + Adenylyl sulfate <=> ADP + 3'-Phosphoadenylyl sulfate (R00509, EC 2.7.1.25). Catalysed by adenylylsulfate kinase: cysC (PFLU_2097); bifunctional enzyme CysN/CysC: cysN.
3. 3'-Phosphoadenylyl sulfate <=> Sulfite. Thioredoxin + 3'-Phosphoadenylyl sulfate <=> Thioredoxin disulfide + Sulfite + Adenosine 3',5'-bisphosphate (R02021, EC 1.8.4.8). Catalysed by phosphoadenosine phosphosulfate reductase: PFLU_4642.
4. Sulfite <=> Hydrogen sulfide. Hydrogen sulfide + 3 NADP+ + 3 H2O <=> Sulfite + 3 NADPH + 3 H+ (R00858, EC 1.8.1.2). Catalysed by sulfite reductase (NADPH) flavoprotein alpha-component: PFLU_0808, PFLU_3426; sulfite reductase (NADPH) hemoprotein beta-component: PFLU_2657.

## Glycine cleavage system (module M00621, complete in this genome)
1. Glycine + Lipoylprotein <=> [Protein]-S8-aminomethyldihydrolipoyllysine + CO2 (R03425, EC 1.4.4.2). Catalysed by glycine cleavage system P protein (glycine dehydrogenase): PFLU_4897.
2. [Protein]-S8-aminomethyldihydrolipoyllysine + Tetrahydrofolate <=> Dihydrolipoylprotein + 5,10-Methylenetetrahydrofolate + Ammonia (R04125, EC 2.1.2.10). Catalysed by glycine cleavage system T protein (aminomethyltransferase): PFLU_2330, PFLU_2333, PFLU_4899, gcvT (PFLU_5874).
3. Dihydrolipoylprotein <=> Lipoylprotein. Dihydrolipoylprotein + NAD+ <=> Lipoylprotein + NADH + H+ (R03815, EC 1.8.1.4). Catalysed by dihydrolipoyl dehydrogenase: lpd, PFLU_3967.
4. From the substrate of step 2: Glycine + Tetrahydrofolate <=> Ammonia + 5,10-Methylenetetrahydrofolate. Glycine + Tetrahydrofolate + NAD+ <=> 5,10-Methylenetetrahydrofolate + Ammonia + CO2 + NADH + H+ (R01221, EC 1.4.1.27). Catalysed by glycine cleavage system P protein (glycine dehydrogenase): PFLU_4897; dihydrolipoyl dehydrogenase: lpd, PFLU_3967; glycine cleavage system T protein (aminomethyltransferase): PFLU_2330, PFLU_2333, PFLU_4899, gcvT; glycine cleavage system H protein: PFLU_4896, gcvH (PFLU_5873).

## Catechol ortho-cleavage, catechol => 3-oxoadipate (module M00568, complete in this genome)
1. Catechol <=> cis,cis-Muconate. Catechol + Oxygen <=> cis,cis-Muconate (R00817, EC 1.13.11.1). Catalysed by catechol 1,2-dioxygenase: PFLU_5190.
2. cis,cis-Muconate <=> (S)-5-Oxo-2,5-dihydrofuran-2-acetate (R06989, EC 5.5.1.1). Catalysed by muconate cycloisomerase: PFLU_5192.
3. (S)-5-Oxo-2,5-dihydrofuran-2-acetate <=> 2-Oxo-2,3-dihydrofuran-5-acetate (R06990, EC 5.3.3.4). Catalysed by muconolactone D-isomerase: PFLU_5191.
4. 2-Oxo-2,3-dihydrofuran-5-acetate <=> 3-Oxoadipate. 2-Oxo-2,3-dihydrofuran-5-acetate + H2O <=> 3-Oxoadipate (R02991, EC 3.1.1.24). Catalysed by 3-oxoadipate enol-lactonase: PFLU_1370, PFLU_4532.

## Leucine biosynthesis, 2-oxoisovalerate => 2-oxoisocaproate (module M00432, complete in this genome)
1. 3-Methyl-2-oxobutanoic acid + Acetyl-CoA <=> alpha-Isopropylmalate. alpha-Isopropylmalate + CoA <=> Acetyl-CoA + 3-Methyl-2-oxobutanoic acid + H2O (R01213, EC 2.3.3.13). Catalysed by 2-isopropylmalate synthase: PFLU_5050.
2. alpha-Isopropylmalate => (2R,3S)-3-Isopropylmalate. alpha-Isopropylmalate <=> 2-Isopropylmaleate + H2O (R03968, EC 4.2.1.33). Catalysed by 3-isopropylmalate/(R)-2-methylmalate dehydratase large subunit: leuC (PFLU_2049), PFLU_4196; 3-isopropylmalate/(R)-2-methylmalate dehydratase small subunit: leuD (PFLU_2050), PFLU_4195. Then: (2R,3S)-3-Isopropylmalate <=> 2-Isopropylmaleate + H2O (R04001, EC 4.2.1.33). Catalysed by 3-isopropylmalate/(R)-2-methylmalate dehydratase large subunit: leuC, PFLU_4196; 3-isopropylmalate/(R)-2-methylmalate dehydratase small subunit: leuD, PFLU_4195.
3. (2R,3S)-3-Isopropylmalate <=> 4-Methyl-2-oxopentanoate. (2R,3S)-3-Isopropylmalate + NAD+ <=> (2S)-2-Isopropyl-3-oxosuccinate + NADH + H+ (R04426, EC 1.1.1.85). Catalysed by 3-isopropylmalate dehydrogenase: PFLU_4193. Then: 4-Methyl-2-oxopentanoate + CO2 <=> (2S)-2-Isopropyl-3-oxosuccinate (R01652). Non-enzymatic.

## Fatty acid biosynthesis, initiation (module M00082, complete in this genome)
1. Acetyl-CoA <=> Malonyl-CoA. ATP + Acetyl-CoA + HCO3- <=> ADP + Orthophosphate + Malonyl-CoA (R00742, EC 6.4.1.2). Catalysed by acetyl-CoA carboxylase, biotin carboxylase subunit: accC (PFLU_0617), accC (PFLU_1997), PFLU_4024; acetyl-CoA carboxylase carboxyl transferase subunit alpha: accA (PFLU_1286); acetyl-CoA carboxylase carboxyl transferase subunit beta: PFLU_4187; acetyl-CoA carboxylase biotin carboxyl carrier protein: accB (PFLU_0618), PFLU_1996, PFLU_4021, PFLU_4025.
2. Malonyl-CoA <=> Malonyl-[acyl-carrier protein]. Malonyl-CoA + Acyl-carrier protein <=> CoA + Malonyl-[acyl-carrier protein] (R01626, EC 2.3.1.39). Catalysed by [acyl-carrier-protein] S-malonyltransferase: PFLU_4706.
3. From the substrate of step 1: Acetyl-CoA <=> Acetyl-[acyl-carrier protein]. Reaction R01624. No gene is listed for this step.
4. Acetyl-[acyl-carrier protein] + Malonyl-[acyl-carrier protein] <=> Acetoacetyl-[acp]. Reaction R04355 (PFLU_0423, fabB, fabF, PFLU_3108, PFLU_4703), as in step 1 of module M00083.
  Alternative to steps 3-4: Acetyl-CoA + Malonyl-[acyl-carrier protein] <=> Acetoacetyl-[acp]. Acetyl-CoA + Malonyl-[acyl-carrier protein] <=> Acetoacetyl-[acp] + CoA + CO2 (R10707, EC 2.3.1.180). Catalysed by 3-oxoacyl-[acyl-carrier-protein] synthase III: PFLU_1663, PFLU_1666, PFLU_3201, PFLU_4449.

## dTDP-L-Rha biosynthesis, Glc-1P => dTDP-L-Rha (module M00793, complete in this genome)
1. D-Glucose 1-phosphate <=> dTDP-glucose. dTTP + D-Glucose 1-phosphate <=> Diphosphate + dTDP-glucose (R02328, EC 2.7.7.24). Catalysed by glucose-1-phosphate thymidylyltransferase: rfbA (PFLU_0290).
2. dTDP-glucose <=> dTDP-4-oxo-6-deoxy-D-glucose. dTDP-glucose <=> dTDP-4-oxo-6-deoxy-D-glucose + H2O (R06513, EC 4.2.1.46). Catalysed by dTDP-glucose 4,6-dehydratase: rfbB (PFLU_0291).
3. dTDP-4-oxo-6-deoxy-D-glucose <=> dTDP-4-dehydro-beta-L-rhamnose (R06514, EC 5.1.3.13). Catalysed by dTDP-4-dehydrorhamnose 3,5-epimerase: rfbC (PFLU_0289).
4. dTDP-4-dehydro-beta-L-rhamnose <=> dTDP-L-rhamnose. dTDP-L-rhamnose + NADP+ <=> dTDP-4-dehydro-beta-L-rhamnose + NADPH + H+ (R02777, EC 1.1.1.133). Catalysed by dTDP-4-dehydrorhamnose reductase: PFLU_0288, PFLU_5484.

## Lipoic acid biosynthesis, plants and bacteria, octanoyl-ACP => dihydrolipoyl-E2/H (module M00881, complete in this genome)
1. Octanoyl-[acp] <=> [Lipoyl-carrier protein E2]-N6-octanoyl-L-lysine. Octanoyl-[acp] + Lipoyl-carrier protein E2 <=> [Lipoyl-carrier protein E2]-N6-octanoyl-L-lysine + Acyl-carrier protein (R12427, EC 2.3.1.181). Catalysed by lipoyl(octanoyl) transferase: lipB (PFLU_5417).
2. [Lipoyl-carrier protein E2]-N6-octanoyl-L-lysine <=> Enzyme N6-(dihydrolipoyl)lysine. [Lipoyl-carrier protein E2]-N6-octanoyl-L-lysine + [Fe-S] cluster scaffold protein carrying a [4Fe-4S]2+ cluster + 2 S-Adenosyl-L-methionine + 2 Reduced [2Fe-2S] ferredoxin + 8 H+ <=> Enzyme N6-(dihydrolipoyl)lysine + [Fe-S] cluster scaffold protein + 2 Hydrogen sulfide + 4 Fe2+ + 2 L-Methionine + 2 5'-Deoxyadenosine + 2 Oxidized [2Fe-2S] ferredoxin (R12423, EC 2.8.1.8). Catalysed by lipoyl synthase: lipA (PFLU_5416).
3. From the substrate of step 1: Octanoyl-[acp] <=> [Glycine cleavage system H]-N6-octanoyl-L-lysine. Octanoyl-[acp] + Glycine cleavage system H <=> [Glycine cleavage system H]-N6-octanoyl-L-lysine + Acyl-carrier protein (R12428, EC 2.3.1.181). Catalysed by lipoyl(octanoyl) transferase: lipB.
4. [Glycine cleavage system H]-N6-octanoyl-L-lysine <=> Dihydrolipoylprotein. [Glycine cleavage system H]-N6-octanoyl-L-lysine + [Fe-S] cluster scaffold protein carrying a [4Fe-4S]2+ cluster + 2 S-Adenosyl-L-methionine + 2 Reduced [2Fe-2S] ferredoxin + 8 H+ <=> Dihydrolipoylprotein + [Fe-S] cluster scaffold protein + 2 Hydrogen sulfide + 4 Fe2+ + 2 L-Methionine + 2 5'-Deoxyadenosine + 2 Oxidized [2Fe-2S] ferredoxin (R12424, EC 2.8.1.8). Catalysed by lipoyl synthase: lipA.

## UDP-L-FucNAc biosynthesis, UDP-GlcNAc => UDP-L-FucNAc (module M00923, complete in this genome)
1. UDP-N-acetyl-alpha-D-glucosamine <=> UDP-2-acetamido-2,6-dideoxy-beta-L-arabino-hexos-4-ulose. UDP-N-acetyl-alpha-D-glucosamine <=> UDP-2-acetamido-2,6-dideoxy-beta-L-arabino-hexos-4-ulose + H2O (R09697, EC 4.2.1.115). Catalysed by UDP-N-acetylglucosamine 4,6-dehydratase: fnl1 (PFLU_1657).
2. UDP-2-acetamido-2,6-dideoxy-beta-L-arabino-hexos-4-ulose <=> UDP-2-acetamido-2,6-dideoxy-beta-L-lyxo-4-hexulose (R12553, EC 1.1.1.367). Catalysed by UDP-2-acetamido-2,6-beta-L-arabino-hexul-4-ose reductase: fnl2 (PFLU_1658).
3. UDP-2-acetamido-2,6-dideoxy-beta-L-lyxo-4-hexulose <=> UDP-2-acetamido-2,6-dideoxy-beta-L-talose. UDP-2-acetamido-2,6-dideoxy-beta-L-lyxo-4-hexulose + NADPH + H+ <=> UDP-2-acetamido-2,6-dideoxy-beta-L-talose + NADP+ (R12552, EC 1.1.1.367). Catalysed by UDP-2-acetamido-2,6-beta-L-arabino-hexul-4-ose reductase: fnl2.
4. UDP-2-acetamido-2,6-dideoxy-beta-L-talose <=> UDP-N-acetyl-beta-L-fucosamine (R10676, EC 5.1.3.28). Catalysed by UDP-N-acetyl-L-fucosamine synthase: fnl3 (PFLU_1659).

## Hydroxyproline degradation, trans-4-hydroxy-L-proline => 2-oxoglutarate (module M00948, complete in this genome)
1. Hydroxyproline <=> cis-4-Hydroxy-D-proline (R03296, EC 5.1.1.8). Catalysed by 4-hydroxyproline epimerase: PFLU_3324.
2. cis-4-Hydroxy-D-proline <=> 1-Pyrroline-4-hydroxy-2-carboxylate. cis-4-Hydroxy-D-proline + Acceptor <=> 1-Pyrroline-4-hydroxy-2-carboxylate + Reduced acceptor (R11428, EC 1.5.99.-). Catalysed by D-hydroxyproline dehydrogenase: PFLU_3327.
3. 1-Pyrroline-4-hydroxy-2-carboxylate <=> 2,5-Dioxopentanoate. 1-Pyrroline-4-hydroxy-2-carboxylate + H2O <=> 2,5-Dioxopentanoate + Ammonia (R02280, EC 3.5.4.22). Catalysed by 1-pyrroline-4-hydroxy-2-carboxylate deaminase: PFLU_3325.
4. 2,5-Dioxopentanoate <=> 2-Oxoglutarate. 2,5-Dioxopentanoate + NADP+ + H2O <=> 2-Oxoglutarate + NADPH + H+ (R00264, EC 1.2.1.26, 1.2.1.3). Catalysed by aldehyde dehydrogenase (NAD+): PFLU_4056, PFLU_4112; 2,5-dioxopentanoate dehydrogenase: PFLU_2370, PFLU_3326.

## Guanine ribonucleotide degradation, GMP => Urate (module M00959, complete in this genome)
1. GMP <=> Guanosine. GMP + H2O <=> Guanosine + Orthophosphate (R01227, EC 3.1.3.5, 3.1.3.-). Catalysed by 5'-nucleotidase: PFLU_1708; 5'/3'-nucleotidase: surE, PFLU_2214; GMP/IMP 5'-nucleotidase: PFLU_0282.
2. Guanosine <=> Guanine. Guanosine + Orthophosphate <=> Guanine + alpha-D-Ribose 1-phosphate (R02147, EC 2.4.2.1). Catalysed by purine-nucleoside/S-methyl-5'-thioadenosine phosphorylase / adenosine deaminase: PFLU_0781, PFLU_3394; purine/pyrimidine-nucleoside phosphorylase: PFLU_4399.
3. Guanine <=> Xanthine. Guanine + H2O <=> Xanthine + Ammonia (R01676, EC 3.5.4.3). Catalysed by guanine deaminase: PFLU_4595.
4. Xanthine <=> Urate. Reaction R02103 (PFLU_5348, PFLU_5349, PFLU_4592, PFLU_4593, PFLU_5350), as in step 7 of module M00958.

## UDP-MurNAc biosynthesis, anhMurNAc => UDP-MurNAc (module M00996, complete in this genome)
1. 1,6-Anhydro-N-acetyl-beta-muramate <=> N-Acetylmuramic acid 6-phosphate. ATP + 1,6-Anhydro-N-acetyl-beta-muramate + H2O <=> ADP + N-Acetylmuramic acid 6-phosphate (R12755, EC 2.7.1.170). Catalysed by anhydro-N-acetylmuramic acid kinase: PFLU_5546.
2. N-Acetylmuramic acid 6-phosphate <=> N-Acetylmuramate. N-Acetylmuramic acid 6-phosphate + H2O <=> N-Acetylmuramate + Orthophosphate (R11785, EC 3.1.3.105). Catalysed by N-acetyl-D-muramate 6-phosphate phosphatase: PFLU_1638.
3. N-Acetylmuramate <=> N-Acetylmuramic acid alpha-1-phosphate. N-Acetylmuramate + ATP <=> N-Acetylmuramic acid alpha-1-phosphate + ADP (R11024, EC 2.7.1.221). Catalysed by N-acetylmuramate 1-kinase: PFLU_5574.
4. N-Acetylmuramic acid alpha-1-phosphate <=> UDP-N-acetylmuramate. N-Acetylmuramic acid alpha-1-phosphate + UTP <=> UDP-N-acetylmuramate + Diphosphate (R11025, EC 2.7.7.99). Catalysed by N-acetyl-alpha-D-muramate 1-phosphate uridylyltransferase: PFLU_5573.

## Serine biosynthesis, glycerate-3P => serine (module M00020, complete in this genome)
1. 3-Phospho-D-glycerate <=> 3-Phosphonooxypyruvate. 3-Phospho-D-glycerate + NAD+ <=> 3-Phosphonooxypyruvate + NADH + H+ (R01513, EC 1.1.1.95). Catalysed by D-3-phosphoglycerate dehydrogenase / 2-oxoglutarate reductase: PFLU_2307, serA (PFLU_5829).
2. 3-Phosphonooxypyruvate <=> O-Phospho-L-serine. O-Phospho-L-serine + 2-Oxoglutarate <=> 3-Phosphonooxypyruvate + L-Glutamate (R04173, EC 2.6.1.52). Catalysed by phosphoserine aminotransferase: serC.
3. O-Phospho-L-serine <=> L-Serine. O-Phospho-L-serine + H2O <=> L-Serine + Orthophosphate (R00582, EC 3.1.3.3). Catalysed by phosphoserine phosphatase: PFLU_0504, PFLU_0853; phosphoserine / homoserine phosphotransferase: PFLU_4641.

## Phenylalanine biosynthesis, chorismate => phenylpyruvate => phenylalanine (module M00024, complete in this genome)
1. Chorismate <=> Prephenate (R01715, EC 5.4.99.5). Catalysed by chorismate mutase: PFLU_0346; chorismate mutase / prephenate dehydratase: pheA (PFLU_1645).
2. Prephenate <=> Phenylpyruvate. Prephenate <=> Phenylpyruvate + H2O + CO2 (R01373, EC 4.2.1.51, 4.2.1.91). Catalysed by cyclohexadienyl dehydratase: pheC (PFLU_1513); chorismate mutase / prephenate dehydratase: pheA.
3. Phenylpyruvate <=> L-Phenylalanine. L-Phenylalanine + 2-Oxoglutarate <=> Phenylpyruvate + L-Glutamate (R00694, EC 2.6.1.1, 2.6.1.57, 2.6.1.9). Catalysed by aspartate aminotransferase: PFLU_2233, PFLU_3176, PFLU_4027, PFLU_4293; aspartate aminotransferase: PFLU_4460; histidinol-phosphate aminotransferase: PFLU_0897, hisC, PFLU_5135; aromatic-amino-acid transaminase: PFLU_4209.

## Tyrosine biosynthesis, chorismate => arogenate => tyrosine (module M00040, complete in this genome)
1. Chorismate <=> Prephenate. Reaction R01715 (PFLU_0346, pheA), as in step 1 of module M00024.
2. Prephenate <=> L-Arogenate. Oxaloacetate + L-Arogenate <=> L-Aspartate + Prephenate (R01731, EC 2.6.1.57). Catalysed by aromatic-amino-acid transaminase: PFLU_4209.
3. L-Arogenate <=> L-Tyrosine. L-Arogenate + NAD+ <=> L-Tyrosine + CO2 + NADH + H+ (R00732, EC 1.3.1.43). Catalysed by cyclohexadieny/prephenate dehydrogenase / 3-phosphoshikimate 1-carboxyvinyltransferase: PFLU_1647.

## Proline biosynthesis, glutamate => proline (module M00015, complete in this genome)
1. L-Glutamate <=> L-Glutamyl 5-phosphate. ATP + L-Glutamate <=> ADP + L-Glutamyl 5-phosphate (R00239, EC 2.7.2.11). Catalysed by glutamate 5-kinase: PFLU_5168.
2. L-Glutamyl 5-phosphate <=> L-Glutamate 5-semialdehyde. L-Glutamate 5-semialdehyde + Orthophosphate + NADP+ <=> L-Glutamyl 5-phosphate + NADPH + H+ (R03313, EC 1.2.1.41). Catalysed by glutamate-5-semialdehyde dehydrogenase: proA (PFLU_5427).
3. L-Glutamate 5-semialdehyde <=> (S)-1-Pyrroline-5-carboxylate. L-Glutamate 5-semialdehyde <=> (S)-1-Pyrroline-5-carboxylate + H2O (R03314). Non-enzymatic.
4. (S)-1-Pyrroline-5-carboxylate <=> L-Proline. L-Proline + NADP+ <=> (S)-1-Pyrroline-5-carboxylate + NADPH + H+ (R01251, EC 1.5.1.2). Catalysed by pyrroline-5-carboxylate reductase: PFLU_5764.

## UDP-Glc biosynthesis, Glc => UDP-Glc (module M00549, complete in this genome)
1. alpha-D-Glucose <=> alpha-D-Glucose 6-phosphate. ATP + alpha-D-Glucose <=> ADP + alpha-D-Glucose 6-phosphate (R01786, EC 2.7.1.2). Catalysed by glucokinase: PFLU_4963.
2. alpha-D-Glucose 6-phosphate <=> D-Glucose 1-phosphate. D-Glucose 1-phosphate <=> alpha-D-Glucose 6-phosphate (R00959, EC 5.4.2.2). Catalysed by phosphoglucomutase: PFLU_3157; phosphomannomutase / phosphoglucomutase: PFLU_5986.
3. D-Glucose 1-phosphate <=> UDP-glucose. UTP + D-Glucose 1-phosphate <=> Diphosphate + UDP-glucose (R00289, EC 2.7.7.9). Catalysed by UTP--glucose-1-phosphate uridylyltransferase: PFLU_2985.

## Betaine biosynthesis, choline => betaine (module M00555, complete in this genome)
1. Choline <=> Betaine aldehyde. Choline + Acceptor <=> Betaine aldehyde + Reduced acceptor (R01025, EC 1.1.99.1). Catalysed by choline dehydrogenase: betA (PFLU_5686).
2. Betaine aldehyde <=> Betaine. Betaine aldehyde + NAD+ + H2O <=> Betaine + NADH + 2 H+ (R02565, EC 1.2.1.8). Catalysed by betaine-aldehyde dehydrogenase: PFLU_1502, betB (PFLU_5685). Alternatively: Betaine aldehyde + NADP+ + H2O <=> Betaine + NADPH + 2 H+ (R02566, EC 1.2.1.8). Catalysed by betaine-aldehyde dehydrogenase: PFLU_1502, betB.

## Phosphatidylethanolamine (PE) biosynthesis, PA => PS => PE (module M00093, complete in this genome)
1. Phosphatidate <=> CDP-diacylglycerol. CTP + Phosphatidate <=> Diphosphate + CDP-diacylglycerol (R01799, EC 2.7.7.41). Catalysed by phosphatidate cytidylyltransferase: cdsA (PFLU_1275), PFLU_6110.
2. CDP-diacylglycerol <=> Phosphatidylserine. CDP-diacylglycerol + L-Serine <=> CMP + Phosphatidylserine (R01800, EC 2.7.8.8). Catalysed by CDP-diacylglycerol---serine O-phosphatidyltransferase: PFLU_2917; CDP-diacylglycerol---serine O-phosphatidyltransferase: PFLU_5217.
3. Phosphatidylserine <=> Phosphatidylethanolamine. Phosphatidylserine <=> Phosphatidylethanolamine + CO2 (R02055, EC 4.1.1.65). Catalysed by phosphatidylserine decarboxylase: psd (PFLU_0505).

## Arginine biosynthesis, ornithine => arginine (module M00844, complete in this genome)
1. Carbamoyl phosphate + L-Ornithine <=> L-Citrulline. Carbamoyl phosphate + L-Ornithine <=> Orthophosphate + L-Citrulline (R01398, EC 2.1.3.3). Catalysed by ornithine carbamoyltransferase: argF (PFLU_1146), PFLU_4892.
2. L-Citrulline + L-Aspartate <=> N-(L-Arginino)succinate. ATP + L-Citrulline + L-Aspartate <=> AMP + Diphosphate + N-(L-Arginino)succinate (R01954, EC 6.3.4.5). Catalysed by argininosuccinate synthase: argG (PFLU_1156).
3. N-(L-Arginino)succinate <=> L-Arginine + Fumarate. N-(L-Arginino)succinate <=> Fumarate + L-Arginine (R01086, EC 4.3.2.1). Catalysed by argininosuccinate lyase: argH (PFLU_5936).

## GDP-Man biosynthesis, Fru-6P => GDP-Man (module M01000, complete in this genome)
1. D-Fructose 6-phosphate <=> D-Mannose 6-phosphate. D-Mannose 6-phosphate <=> D-Fructose 6-phosphate (R00772, EC 5.3.1.8). Catalysed by mannose-1-phosphate guanylyltransferase / mannose-6-phosphate isomerase: algA (PFLU_0979), PFLU_2081.
2. D-Mannose 6-phosphate <=> D-Mannose 1-phosphate (R01818, EC 5.4.2.8). Catalysed by phosphomannomutase / phosphoglucomutase: PFLU_5986.
3. D-Mannose 1-phosphate <=> GDP-mannose. GTP + D-Mannose 1-phosphate <=> Diphosphate + GDP-mannose (R00885, EC 2.7.7.13). Catalysed by mannose-1-phosphate guanylyltransferase: PFLU_3664; mannose-1-phosphate guanylyltransferase / mannose-6-phosphate isomerase: algA, PFLU_2081.

## Cysteine biosynthesis, serine => cysteine (module M00021, complete in this genome)
1. L-Serine <=> O-Acetyl-L-serine. L-Serine + Acetyl-CoA <=> O-Acetyl-L-serine + CoA (R00586, EC 2.3.1.30). Catalysed by serine O-acetyltransferase: srpH (PFLU_0248), PFLU_4626, PFLU_5070.
2. O-Acetyl-L-serine + Hydrogen sulfide <=> L-Cysteine. O-Acetyl-L-serine + Hydrogen sulfide <=> L-Cysteine + Acetate (R00897, EC 2.5.1.47). Catalysed by cysteine synthase: PFLU_1333, cysK (PFLU_1540), PFLU_4625.

## Polyamine biosynthesis, arginine => ornithine => putrescine (module M00134, complete in this genome)
1. L-Arginine <=> L-Ornithine. L-Arginine + H2O <=> L-Ornithine + Urea (R00551, EC 3.5.3.1). Catalysed by arginase: PFLU_3261.
2. L-Ornithine <=> Putrescine. L-Ornithine <=> Putrescine + CO2 (R00670, EC 4.1.1.17). Catalysed by ornithine decarboxylase: PFLU_0811.

## Glutathione biosynthesis, glutamate => glutathione (module M00118, complete in this genome)
1. L-Glutamate <=> gamma-L-Glutamyl-L-cysteine. ATP + L-Glutamate + L-Cysteine <=> ADP + Orthophosphate + gamma-L-Glutamyl-L-cysteine (R00894, EC 6.3.2.2). Catalysed by glutamate---cysteine ligase: gshA (PFLU_0256).
2. gamma-L-Glutamyl-L-cysteine <=> Glutathione. ATP + gamma-L-Glutamyl-L-cysteine + Glycine <=> ADP + Orthophosphate + Glutathione (R00497, EC 6.3.2.3). Catalysed by glutathione synthase: gshB (PFLU_5753).

## Anthranilate degradation, anthranilate => catechol (module M00637, complete in this genome)
1. Anthranilate <=> Catechol. Anthranilate + Oxygen + NADH + H+ <=> Catechol + Ammonia + CO2 + NAD+ (R00823, EC 1.14.12.1). Catalysed by anthranilate 1,2-dioxygenase (deaminating, decarboxylating) large subunit: PFLU_5194; anthranilate 1,2-dioxygenase (deaminating, decarboxylating) small subunit: PFLU_5195; anthranilate 1,2-dioxygenase reductase component: PFLU_5196. Alternatively: Anthranilate + Oxygen + NADPH + H+ <=> Catechol + Ammonia + CO2 + NADP+ (R00825, EC 1.14.12.1). Catalysed by anthranilate 1,2-dioxygenase (deaminating, decarboxylating) large subunit: PFLU_5194; anthranilate 1,2-dioxygenase (deaminating, decarboxylating) small subunit: PFLU_5195; anthranilate 1,2-dioxygenase reductase component: PFLU_5196.

## Proline degradation, proline => glutamate (module M00970, complete in this genome)
1. L-Proline <=> (S)-1-Pyrroline-5-carboxylate. L-Proline + Quinone <=> (S)-1-Pyrroline-5-carboxylate + Hydroquinone (R01253, EC 1.5.5.2). Catalysed by RHH-type transcriptional regulator, proline utilization regulon repressor / proline dehydrogenase / delta 1-pyrroline-5-carboxylate dehydrogenase: putA (PFLU_0451).
2. (S)-1-Pyrroline-5-carboxylate <=> L-Glutamate 5-semialdehyde. L-Glutamate 5-semialdehyde <=> (S)-1-Pyrroline-5-carboxylate + H2O (R03314). Non-enzymatic.
